SR (SysBioChalmers/EnzymeConstrained_humanModels): Beta oxidation of unsaturated fatty acids (n-9) (mitochondrial)
Organism: Homo sapiens
21 reactions and 13 genes.

- (13Z)-docosenoyl-CoA + FAD => FADH2 + trans,cis-2,13-docosadienoyl-CoA in the mitochondria. Medium-Chain Acyl Coenzyme A Dehydrogenase (EC 1.3.8.7, 1.3.8.8, 1.3.8.9, 1.3.99.-), encoded by ACADVL or ACADM or ACAD9.
- H2O + trans,cis-2,13-docosadienoyl-CoA => 3(S)-hydroxy-13-cis-docosenoyl-CoA in the mitochondria. Enoyl Coenzyme A Hydratase (EC 4.2.1.17), encoded by HADHA and EHHADH and ECHS1.
- 3(S)-hydroxy-13-cis-docosenoyl-CoA + NAD+ => 3-oxo-13cis-docosenoyl-CoA + H+ + NADH in the mitochondria. 3-Hydroxyacyl Coenzyme A Dehydrogenase (EC 1.1.1.35, 1.1.1.211), encoded by HSD17B10 and HADHA and HADH.
- 3-oxo-13cis-docosenoyl-CoA + CoA => (11Z)-eicosenoyl-CoA + acetyl-CoA in the mitochondria. Acetyl Coenzyme A C-Acyltransferase (EC 2.3.1.16, 1.1.1.211), encoded by HADHA and HADHB and ACAA2.
- (11Z)-eicosenoyl-CoA + FAD => FADH2 + trans,cis-2,11-eicosadienoyl-CoA in the mitochondria. Medium-Chain Acyl Coenzyme A Dehydrogenase (EC 1.3.8.7, 1.3.8.8, 1.3.8.9, 1.3.99.-), encoded by ACADVL or ACADM or ACAD9.
- H2O + trans,cis-2,11-eicosadienoyl-CoA => 3(S)-hydroxy-11-cis-eicosenoyl-CoA in the mitochondria. Enoyl Coenzyme A Hydratase (EC 4.2.1.17), encoded by HADHA and EHHADH and ECHS1.
- 3(S)-hydroxy-11-cis-eicosenoyl-CoA + NAD+ => 3-oxo-11-cis-eicosenoyl-CoA + H+ + NADH in the mitochondria. 3-Hydroxyacyl Coenzyme A Dehydrogenase (EC 1.1.1.35, 1.1.1.211), encoded by HSD17B10 and HADHA and HADH.
- 3-oxo-11-cis-eicosenoyl-CoA + CoA => acetyl-CoA + oleoyl-CoA in the mitochondria. Acetyl Coenzyme A C-Acyltransferase (EC 2.3.1.16, 1.1.1.211), encoded by HADHA and HADHB and ACAA2.
- FAD + oleoyl-CoA => FADH2 + trans,cis-octadeca-2,9-dienoyl-CoA in the mitochondria. HMR_3226 (EC 1.3.8.7, 1.3.8.8, 1.3.8.9, 1.3.99.-), encoded by ACADVL or ACADM or ACAD9.
- H2O + trans,cis-octadeca-2,9-dienoyl-CoA => (S)-3-hydroxyoleyleoyl-CoA in the mitochondria. HMR_3227 (EC 4.2.1.17), encoded by HADHA and EHHADH and ECHS1.
- (S)-3-hydroxyoleyleoyl-CoA + NAD+ => 3-oxooleoyl-CoA + H+ + NADH in the mitochondria. HMR_3228 (EC 1.1.1.35, 1.1.1.211), encoded by HSD17B10 and HADHA and HADH.
- 3-oxooleoyl-CoA + CoA => 7-hexadecenoyl-CoA + acetyl-CoA in the mitochondria. Acetyl Coenzyme A C-Acyltransferase (EC 2.3.1.16, 1.1.1.211), encoded by HADHA and HADHB and ACAA2.
- 7-hexadecenoyl-CoA + FAD => FADH2 + trans,cis-hexadeca-2,7-dienoyl-CoA in the mitochondria. Medium-Chain Acyl Coenzyme A Dehydrogenase (EC 1.3.8.7, 1.3.8.8, 1.3.8.9, 1.3.99.-), encoded by ACADVL or ACADM or ACAD9. PMID 1047780, 8973539, 11135616.
- H2O + trans,cis-hexadeca-2,7-dienoyl-CoA => (S)-3-hydroxy-7-hexadecenoyl-CoA in the mitochondria. Enoyl Coenzyme A Hydratase (EC 4.2.1.17), encoded by HADHA and EHHADH and ECHS1. PMID 9920399, 10407780, 9568246, 7923814.
- (S)-3-hydroxy-7-hexadecenoyl-CoA + NAD+ => 3-oxo-7-hexadecenoyl-CoA + H+ + NADH in the mitochondria. 3-Hydroxyacyl Coenzyme A Dehydrogenase (EC 1.1.1.35, 1.1.1.211), encoded by HSD17B10 and HADHA and HADH. PMID 7923814, 8319713, 11427448, 9920399.
- 3-oxo-7-hexadecenoyl-CoA + CoA => 5-tetradecenoyl-CoA + acetyl-CoA in the mitochondria. Acetyl Coenzyme A C-Acyltransferase (EC 2.3.1.16, 1.1.1.211), encoded by HADHA and HADHB and ACAA2. PMID 7923814, 9920399, 9568246.
- 5-tetradecenoyl-CoA + FAD => FADH2 + trans,cis-myristo-2,5-dienoyl-CoA in the mitochondria. Medium-Chain Acyl Coenzyme A Dehydrogenase (EC 1.3.8.7, 1.3.8.8, 1.3.8.9, 1.3.99.-), encoded by ACADVL or ACADM or ACAD9. PMID 1047780, 8973539, 11135616.
- H2O + trans,cis-myristo-2,5-dienoyl-CoA => cis-(3S)-hydroxytetradec-5-enoyl-CoA in the mitochondria. Enoyl Coenzyme A Hydratase (EC 4.2.1.17), encoded by HADHA and EHHADH and ECHS1. PMID 9568246, 7923814, 9920399, 10407780.
- cis-(3S)-hydroxytetradec-5-enoyl-CoA + NAD+ => 3-oxomyrist-5-enoyl-CoA + H+ + NADH in the mitochondria. 3-Hydroxyacyl Coenzyme A Dehydrogenase (EC 1.1.1.35, 1.1.1.211), encoded by HSD17B10 and HADHA and HADH. PMID 8319713, 11427448, 9920399, 7923814.
- 3-oxomyrist-5-enoyl-CoA + CoA => (3Z)-dodecenoyl-CoA + acetyl-CoA in the mitochondria. Acetyl Coenzyme A C-Acyltransferase (EC 2.3.1.16, 1.1.1.211), encoded by HADHA and HADHB and ACAA2. PMID 9920399, 9568246, 7923814.
- (2E)-dodecenoyl-CoA <=> (3Z)-dodecenoyl-CoA in the mitochondria. HMR_3239 (EC 5.3.3.8, 5.3.3.-), encoded by ECH1 or ECI1 or ECI2. PMID 8486162.

Genes: ACADVL, ACADM, ACAD9, HADHA, EHHADH, ECHS1, HSD17B10, HADH, HADHB, ACAA2, ECH1, ECI1, ECI2